Pathway: Amino sugar and nucleotide sugar metabolism - Streptomyces sp. fd1-xmd
KEGG pathway stfd00520
Organism: Streptomyces sp. fd1-xmd (Prokaryotes > Bacteria > Actinomycetota > Streptomyces)
Derived from the reference map by orthology, which does not show that the pathway is active here.
Only part of this genome's gene assignments is listed here.
Class: Metabolism > Glycan biosynthesis and metabolism

[Reactions]
* N-Acetyl-D-glucosamine => N-Acetyl-D-glucosamine 6-phosphate. Protein N(pi)-phospho-L-histidine + N-Acetyl-D-glucosamine <=> Protein histidine + N-Acetyl-D-glucosamine 6-phosphate (R05199, EC 2.7.1.193). Catalysed by sugar PTS system EIIA component: B1K54_07110.
* N-Acetylmuramate => N-Acetylmuramic acid 6-phosphate. N-Acetylmuramate + Protein N(pi)-phospho-L-histidine <=> N-Acetylmuramic acid 6-phosphate + Protein histidine (R08559, EC 2.7.1.192). Catalysed by sugar PTS system EIIA component: B1K54_07110.
* D-Glucose => alpha-D-Glucose 6-phosphate. Protein N(pi)-phospho-L-histidine + D-Glucose <=> Protein histidine + alpha-D-Glucose 6-phosphate (R02738, EC 2.7.1.199). Catalysed by sugar PTS system EIIA component: B1K54_07110.
